Path2Models BMID000000142509: Steroid hormone biosynthesis
Organism: Naumovozyma castellii (strain ATCC 76901 / CBS 4309 / NBRC 1992 / NRRL Y-12630)
4 reactions and 1 gene.
The model assigns no subsystems; reactions are grouped by the KEGG pathway of their KEGG reaction, so a group may be only a fragment of its pathway. Arrows are two-way because the pipeline did not curate directions.

- H(+) + NADH(2-) + estrone <-> 17beta-estradiol + NAD(+) in the intracellular. Estradiol-17beta:NAD+ 17-oxidoreductase (EC 1.1.1.51, 1.1.1.62), encoded by NCAS_0B02360.
- H(+) + estrone + NADPH <-> 17beta-estradiol + NADP(+) in the intracellular. Estradiol-17beta:NADP+ 17-oxidoreductase (EC 1.1.1.51, 1.1.1.62), encoded by NCAS_0B02360.
- H(+) + 16alpha-hydroxyestrone + NADPH <-> estriol + NADP(+) in the intracellular. Estriol:NADP+ 17-oxidoreductase (EC 1.1.1.62), encoded by NCAS_0B02360.
- H(+) + NADH(2-) + 16alpha-hydroxyestrone <-> estriol + NAD(+) in the intracellular. Estriol:NAD+ 17-oxidoreductase (EC 1.1.1.62), encoded by NCAS_0B02360.